One subsystem of AGORA2 Salmonella enterica subsp enterica serovar Agona str 43 E 09, a genome-scale metabolic model of Salmonella enterica subsp enterica serovar Agona str 43 E 09, version 2.01: 16 reactions and 35 genes.

reaction | equation | compartment | EC | gene rule | PMID
S Propane 1 2 diol dehydratase | (S)-propane-1,2-diol -> H2O + Propanal | cytosol | 4.2.1.28 | (WP_001256899.1 or SA43_RS22520) or (WP_001090597.1 or SA43_RS22510) or (SA43_RS22515 or WP_000405048.1) | -
2-Hydroxybutyrate:NAD+ Oxidoreductase | 2-Hydroxybutyrate + NAD+ <-> 2-Oxobutanoate + H+ + NADH | cytosol | 1.1.1.27 | SA43_RS14280 | -
2-Oxobutanoate formate lyase | 2-Oxobutanoate + CoA -> Formate + Propanoyl-CoA | cytosol | 2.3.1.54 | (SA43_RS19720 or SA43_RS15350 or SA43_RS13580) or SA43_RS15350 | -
2-Methylcitrate Synthase | H2O + Oxaloacetate + Propanoyl-CoA -> 2-methylcitrate(3-) + CoA + H+ | cytosol | 2.3.3.5 | (WP_000132749.1 or SA43_RS08345) or SA43_RS23270 | -
2-methylcitrate dehydratase | 2-methylcitrate(3-) -> (Z)-but-2-ene-1,2,3-tricarboxylate + H2O | cytosol | 4.2.1.79 | WP_000107078.1 or SA43_RS08350 | -
2-methylisocitrate dehydratase | (Z)-but-2-ene-1,2,3-tricarboxylate + H2O -> (2S,3R)-3-hydroxybutane-1,2,3-tricarboxylate | cytosol | 4.2.1.99 | - | -
methylisocitrate lyase | (2S,3R)-3-hydroxybutane-1,2,3-tricarboxylate <-> Pyruvate + Succinate | cytosol | 4.1.3.30 | SA43_RS08340 | -
Malonyl CoA pyruvate carboxytransferase | Malonyl-CoA + Pyruvate <-> Acetyl-CoA + Oxaloacetate | cytosol | - | SA43_RS25815 | -
S 2 Methyl 3 oxopropanoyl CoA pyruvate carboxyltransferase | (S)-methylmalonyl-CoA(5-) + Pyruvate <-> Oxaloacetate + Propanoyl-CoA | cytosol | - | SA43_RS25815 | -
Phosphate acetyltransferase | phosphate + Propanoyl-CoA -> CoA + Propanoyl phosphate | cytosol | 2.3.1.8 | WP_000086692.1 or SA43_RS07380 | -
Propionate kinase | ADP + Propanoyl phosphate <-> ATP + Propionate | cytosol | 2.7.2.1 | (SA43_RS07375 or SA43_RS15355 or WP_000095689.1) or (WP_001001854.1 or SA43_RS15355 or WP_000120647.1) or SA43_RS22435 or (WP_001001854.1 or SA43_RS15355 or WP_000120647.1) | -
Acetate Coenzyme A Ligase (ADP-Forming) | ATP + CoA + Propionate -> ADP + phosphate + Propanoyl-CoA | cytosol | 6.2.1.13 | (WP_000010212.1 or SA43_RS08355) and (SA43_RS24100 or WP_000083877.1) | -
Acetyl Coenzyme A Synthase (Propionate) | ATP + CoA + Propionate -> AMP + Propanoyl-CoA + Diphosphate | cytosol | 6.2.1.17 | WP_000010212.1 or SA43_RS08355 | -
3-Hydroxypropionate Dehydrogenase | 3-hydroxypropionate + NAD+ <-> H+ + 3-oxopropanoate + NADH | cytosol | 1.1.1.59 | SA43_RS19620 | -
3-Oxopropanoate:NADP+ oxidoreductase (decarboxylating, CoA-acetylating) | CoA + 3-oxopropanoate + NADP+ <-> H+ + Malonyl-CoA + NADPH | cytosol | - | WP_001289141.1 or SA43_RS15020 or WP_000799940.1 | -
Acetoacetyl Coenzyme A:Acetate Coa-Transferase | Acetoacetate + ATP + CoA -> Acetoacetyl-CoA + AMP + Diphosphate | cytosol | 6.2.1.16 | unknown gene and (WP_001532413.1 or SA43_RS18100) | -

Genes: WP_001256899.1, SA43_RS22520, WP_001090597.1, SA43_RS22510, SA43_RS22515, WP_000405048.1, SA43_RS14280, SA43_RS19620, WP_001532413.1, SA43_RS18100, WP_000010212.1, SA43_RS08355, SA43_RS24100, WP_000083877.1, SA43_RS25815, WP_000107078.1, SA43_RS08350, SA43_RS08340, WP_000132749.1, SA43_RS08345, SA43_RS23270, WP_001289141.1, SA43_RS15020, WP_000799940.1, SA43_RS19720, SA43_RS15350, SA43_RS13580, SA43_RS07375, SA43_RS15355, WP_000095689.1, WP_001001854.1, WP_000120647.1, SA43_RS22435, WP_000086692.1, SA43_RS07380

Subsystem: Propanoate metabolism